bin14.mdl (vicru93/Community-scale-metabolic-modelling-in-AD): Pyrimidine metabolism
Organism: an organism or community that the file does not name
51 reactions and 51 genes.
The model file names no subsystems; reactions are grouped by the subsystem or pathway that their identifiers have in BiGG, VMH, KEGG or MetaCyc, so a group may be only a fragment of its pathway.

- ATP + CMP + H+ ⇌ ADP + CDP in the cytosol. ATP:CMP phosphotransferase (EC 2.7.4.25, 2.7.4.14), encoded by Caproiciproducens_faecalis.CDS.2044_mRNA and Caproiciproducens_faecalis.CDS.2044. Rhea 11601, 11603; KEGG R00512; MetaNetX MNXR97047.
- ATP + H+ + dCMP ⇌ ADP + dCDP in the cytosol. ATP:dCMP phosphotransferase (EC 2.7.4.25, 2.7.4.14), encoded by Caproiciproducens_faecalis.CDS.2044_mRNA and Caproiciproducens_faecalis.CDS.2044. Rhea 25097, 25095; KEGG R01665; MetaNetX MNXR97053.
- dCTP + Cytidine ⇌ CMP + H+ + dCDP in the cytosol. dCTP:cytidine 5'-phosphotransferase (EC 2.7.1.48), encoded by (Caproiciproducens_faecalis.CDS.2330 and Caproiciproducens_faecalis.CDS.2330_mRNA) or (Caproiciproducens_faecalis.CDS.2016_mRNA and Caproiciproducens_faecalis.CDS.2016). KEGG R02371; MetaNetX MNXR97200.
- Uridine + dCTP ⇌ H+ + UMP + dCDP in the cytosol. dCTP:uridine 5'-phosphotransferase (EC 2.7.1.48), encoded by (Caproiciproducens_faecalis.CDS.2330 and Caproiciproducens_faecalis.CDS.2330_mRNA) or (Caproiciproducens_faecalis.CDS.2016_mRNA and Caproiciproducens_faecalis.CDS.2016). KEGG R02327; MetaNetX MNXR97206.
- dATP + Uridine ⇌ H+ + UMP + dADP in the cytosol. dATP:uridine 5'-phosphotransferase (EC 2.7.1.48), encoded by (Caproiciproducens_faecalis.CDS.2330 and Caproiciproducens_faecalis.CDS.2330_mRNA) or (Caproiciproducens_faecalis.CDS.2016_mRNA and Caproiciproducens_faecalis.CDS.2016). KEGG R01549; MetaNetX MNXR97177.
- H2O + UMP → Phosphate + Uridine in the cytosol. Uridine 5'-monophosphate phosphohydrolase (EC 3.1.3.5), encoded by Caproiciproducens_faecalis.CDS.3096 and Caproiciproducens_faecalis.CDS.3096_mRNA. Rhea 29362; KEGG R00963; MetaNetX MNXR102032.
- Uridine + TTP → H+ + UMP + dTDP in the cytosol. dTTP:uridine 5'-phosphotransferase (EC 2.7.1.48), encoded by (Caproiciproducens_faecalis.CDS.2330 and Caproiciproducens_faecalis.CDS.2330_mRNA) or (Caproiciproducens_faecalis.CDS.2016_mRNA and Caproiciproducens_faecalis.CDS.2016). KEGG R02097; MetaNetX MNXR97811, MNXR141920.
- dGTP + Uridine ⇌ H+ + UMP + dGDP in the cytosol. dGTP:uridine 5'-phosphotransferase (EC 2.7.1.48), encoded by (Caproiciproducens_faecalis.CDS.2330 and Caproiciproducens_faecalis.CDS.2330_mRNA) or (Caproiciproducens_faecalis.CDS.2016_mRNA and Caproiciproducens_faecalis.CDS.2016). KEGG R01880; MetaNetX MNXR97351.
- ATP + H+ + UMP ⇌ ADP + UDP in the cytosol. ATP:UMP phosphotransferase (EC 2.7.4.14, 2.7.4.22, 2.7.4.4), encoded by Caproiciproducens_faecalis.CDS.3129. Rhea 24403, 24401; KEGG R00158; MetaNetX MNXR105118.
- Uridine + dUTP ⇌ H+ + UMP + dUDP in the cytosol. dUTP:uridine 5'-phosphotransferase (EC 2.7.1.48), encoded by (Caproiciproducens_faecalis.CDS.2330 and Caproiciproducens_faecalis.CDS.2330_mRNA) or (Caproiciproducens_faecalis.CDS.2016_mRNA and Caproiciproducens_faecalis.CDS.2016). KEGG R02332; MetaNetX MNXR97823.
- ITP + Uridine ⇌ H+ + IDP + UMP in the cytosol. ITP:uridine 5'-phosphotransferase (EC 2.7.1.48), encoded by Caproiciproducens_faecalis.CDS.2330 and Caproiciproducens_faecalis.CDS.2330_mRNA. KEGG R00970; MetaNetX MNXR105164.
- ITP + Cytidine ⇌ CMP + H+ + IDP in the cytosol. ITP:cytidine 5'-phosphotransferase (EC 2.7.1.48), encoded by Caproiciproducens_faecalis.CDS.2330 and Caproiciproducens_faecalis.CDS.2330_mRNA. KEGG R00962; MetaNetX MNXR100885.
- dUTP + Cytidine ⇌ CMP + H+ + dUDP in the cytosol. dUTP:cytidine 5'-phosphotransferase (EC 2.7.1.48), encoded by (Caproiciproducens_faecalis.CDS.2330 and Caproiciproducens_faecalis.CDS.2330_mRNA) or (Caproiciproducens_faecalis.CDS.2016_mRNA and Caproiciproducens_faecalis.CDS.2016). KEGG R02372; MetaNetX MNXR97821.
- ATP + H+ + dUMP ⇌ ADP + dUDP in the cytosol. ATP:dUMP phosphotransferase (EC 2.7.4.9, 2.7.4.4), encoded by Caproiciproducens_faecalis.CDS.1693_mRNA and Caproiciproducens_faecalis.CDS.1693. Rhea 30658, 30656; KEGG R02098; MetaNetX MNXR105160.
- dGTP + Cytidine ⇌ CMP + H+ + dGDP in the cytosol. dGTP:cytidine 5'-phosphotransferase (EC 2.7.1.48), encoded by (Caproiciproducens_faecalis.CDS.2330 and Caproiciproducens_faecalis.CDS.2330_mRNA) or (Caproiciproducens_faecalis.CDS.2016_mRNA and Caproiciproducens_faecalis.CDS.2016). KEGG R02091; MetaNetX MNXR97326.
- ATP + H+ + dTMP ⇌ ADP + dTDP in the cytosol. ATP:dTMP phosphotransferase (EC 2.7.4.9, 2.7.4.12, 2.7.4.13), encoded by Caproiciproducens_faecalis.CDS.1693_mRNA and Caproiciproducens_faecalis.CDS.1693. Rhea 13520, 13518; KEGG R02094; MetaNetX MNXR97804.
- ATP + dTDP → ADP + TTP in the cytosol. ATP:dTDP phosphotransferase (EC 2.7.4.6), no gene assigned. Rhea 27683, 27685; KEGG R02093; MetaNetX MNXR101937, MNXR141917.
- TTP + Cytidine → CMP + H+ + dTDP in the cytosol. dTTP:cytidine 5'-phosphotransferase (EC 2.7.1.48), encoded by (Caproiciproducens_faecalis.CDS.2330 and Caproiciproducens_faecalis.CDS.2330_mRNA) or (Caproiciproducens_faecalis.CDS.2016_mRNA and Caproiciproducens_faecalis.CDS.2016). KEGG R02096; MetaNetX MNXR97808, MNXR141919.
- UTP + Uridine → UDP + H+ + UMP in the cytosol. UTP:uridine 5'-phosphotransferase (EC 2.7.1.48), encoded by (Caproiciproducens_faecalis.CDS.2330 and Caproiciproducens_faecalis.CDS.2330_mRNA) or (Caproiciproducens_faecalis.CDS.2016_mRNA and Caproiciproducens_faecalis.CDS.2016). KEGG R00967; MetaNetX MNXR105177.
- Phosphate + Uridine ⇌ Uracil + Ribose 1-phosphate in the cytosol. Uridine:phosphate alpha-D-ribosyltransferase (EC 2.4.2.3, 2.4.2.2), encoded by Caproiciproducens_faecalis.CDS.2885 and Caproiciproducens_faecalis.CDS.2885_mRNA. Rhea 24391; KEGG R01876; MetaNetX MNXR103377.
- Uracil + ribose-5-phosphate → H2O + Pseudouridine 5'-phosphate in the cytosol. uracil hydro-lyase (adding D-ribose 5-phosphate;pseudouridine-5'-phosphate-forming) (EC 3.2.-.-, 4.2.1.70), encoded by (Caproiciproducens_faecalis.CDS.2591_mRNA and Caproiciproducens_faecalis.CDS.2591) or (Caproiciproducens_faecalis.CDS.527 and Caproiciproducens_faecalis.CDS.527_mRNA). Rhea 18340; KEGG R01055; MetaNetX MNXR106808.
- Phosphate + Deoxyuridine ⇌ Uracil + deoxyribose-1-phosphate in the cytosol. deoxyuridine:orthophosphate 2-deoxy-D-ribosyltransferase (EC 2.4.2.3, 2.4.2.23, 2.4.2.1, 2.4.2.4), encoded by (Caproiciproducens_faecalis.CDS.649 and Caproiciproducens_faecalis.CDS.649_mRNA) or (Caproiciproducens_faecalis.CDS.2885 and Caproiciproducens_faecalis.CDS.2885_mRNA). Rhea 22827; KEGG R02484; MetaNetX MNXR138258, MNXR97818.
- Phosphate + Thymidine ⇌ Thymine + deoxyribose-1-phosphate in the cytosol. thymidine:phosphate deoxy-alpha-D-ribosyltransferase (EC 2.4.2.2, 2.4.2.4), encoded by Caproiciproducens_faecalis.CDS.2885 and Caproiciproducens_faecalis.CDS.2885_mRNA. Rhea 16040; KEGG R01570; MetaNetX MNXR138868, MNXR104887.
- Phosphate + Cytidine ⇌ Cytosine + Ribose 1-phosphate in the cytosol. Cytidine:orthophosphate alpha-D-ribosyltransferase (EC 2.4.2.2), encoded by Caproiciproducens_faecalis.CDS.2885 and Caproiciproducens_faecalis.CDS.2885_mRNA. KEGG R02296; MetaNetX MNXR103376.
- GTP + Uridine → GDP + H+ + UMP in the cytosol. GTP:uridine 5'-phosphotransferase (EC 2.7.1.48), encoded by Caproiciproducens_faecalis.CDS.2330 and Caproiciproducens_faecalis.CDS.2330_mRNA. Rhea 27653; KEGG R00968; MetaNetX MNXR105163.
- ATP + Uridine → ADP + H+ + UMP in the cytosol. ATP:uridine 5'-phosphotransferase (EC 2.7.1.48), encoded by Caproiciproducens_faecalis.CDS.2330 and Caproiciproducens_faecalis.CDS.2330_mRNA. Rhea 16828, 16826; KEGG R00964; MetaNetX MNXR105162.
- dATP + Cytidine ⇌ CMP + H+ + dADP in the cytosol. dATP:cytidine 5'-phosphotransferase (EC 2.7.1.48), encoded by (Caproiciproducens_faecalis.CDS.2330 and Caproiciproducens_faecalis.CDS.2330_mRNA) or (Caproiciproducens_faecalis.CDS.2016_mRNA and Caproiciproducens_faecalis.CDS.2016). KEGG R01548; MetaNetX MNXR97172.
- H2O + dCMP → Phosphate + Deoxycytidine in the cytosol. 2'-Deoxycytidine 5'-monophosphate phosphohydrolase (EC 3.1.3.5, 3.1.3.-), encoded by Caproiciproducens_faecalis.CDS.3096 and Caproiciproducens_faecalis.CDS.3096_mRNA. Rhea 29366, 29364; KEGG R01664; MetaNetX MNXR102033.
- H2O + H+ + Deoxycytidine → NH3 + Deoxyuridine in the cytosol. Deoxycytidine aminohydrolase (EC 3.5.4.14, 3.5.4.5), encoded by Caproiciproducens_faecalis.CDS.2883_mRNA and Caproiciproducens_faecalis.CDS.2883. Rhea 13434, 13436; KEGG R02485; MetaNetX MNXR97207.
- H2O + H+ + dCMP → NH3 + dUMP in the cytosol. dCMP aminohydrolase (EC 3.5.4.12), encoded by Caproiciproducens_faecalis.CDS.1446 and Caproiciproducens_faecalis.CDS.2518. Rhea 22927, 22925; KEGG R01663; MetaNetX MNXR97185.
- H2O + dUMP → Phosphate + Deoxyuridine in the cytosol. 2'-Deoxyuridine 5'-monophosphate phosphohydrolase (EC 3.1.3.5), encoded by Caproiciproducens_faecalis.CDS.3096 and Caproiciproducens_faecalis.CDS.3096_mRNA. Rhea 29358; KEGG R02102; MetaNetX MNXR102028.
- NADPH + H+ + 5-10-Methylenetetrahydrofolate + dUMP ⇌ NADP + Tetrahydrofolate + dTMP in the cytosol. RXN-8850 (EC 2.1.1.148), encoded by Caproiciproducens_faecalis.CDS.1504_mRNA and Caproiciproducens_faecalis.CDS.1692_mRNA and Caproiciproducens_faecalis.CDS.1692 and Caproiciproducens_faecalis.CDS.1504. KEGG R06613.
- H2O + dTMP → Phosphate + Thymidine in the cytosol. Thymidylate 5'-phosphohydrolase (EC 3.1.3.35, 3.1.3.5), encoded by Caproiciproducens_faecalis.CDS.3096 and Caproiciproducens_faecalis.CDS.3096_mRNA. Rhea 11083; KEGG R01569; MetaNetX MNXR102035.
- ATP + Pseudouridine → ADP + H+ + Pseudouridine 5'-phosphate in the cytosol. ATP:pseudouridine 5'-phosphotransferase (EC 2.7.1.83), encoded by Caproiciproducens_faecalis.CDS.2592_mRNA and Caproiciproducens_faecalis.CDS.2592. Rhea 22451, 22449; KEGG R03315; MetaNetX MNXR108088.
- H2O + CMP → Phosphate + Cytidine in the cytosol. Cytidine-5'-monophosphate phosphohydrolase (EC 3.1.3.91, 3.1.3.5), encoded by Caproiciproducens_faecalis.CDS.3096 and Caproiciproducens_faecalis.CDS.3096_mRNA. Rhea 29370, 29368; KEGG R00511; MetaNetX MNXR102034.
- GTP + Cytidine → GDP + CMP + H+ in the cytosol. GTP:cytidine 5'-phosphotransferase (EC 2.7.1.-, 2.7.1.48), encoded by Caproiciproducens_faecalis.CDS.2330 and Caproiciproducens_faecalis.CDS.2330_mRNA. Rhea 28165; KEGG R00517; MetaNetX MNXR97042.
- ATP + Cytidine → ADP + CMP + H+ in the cytosol. ATP:cytidine 5'-phosphotransferase (EC 2.7.1.213, 2.7.1.-, 2.7.1.48), encoded by Caproiciproducens_faecalis.CDS.2330 and Caproiciproducens_faecalis.CDS.2330_mRNA. Rhea 24677, 24675; KEGG R00513; MetaNetX MNXR97041.
- UTP + Cytidine → UDP + CMP + H+ in the cytosol. UTP:cytidine 5'-phosphotransferase (EC 2.7.1.48), encoded by Caproiciproducens_faecalis.CDS.2330 and Caproiciproducens_faecalis.CDS.2330_mRNA. KEGG R00516; MetaNetX MNXR105173.
- H2O + H+ + Cytidine → NH3 + Uridine in the cytosol. Cytidine aminohydrolase (EC 3.5.4.5), encoded by Caproiciproducens_faecalis.CDS.2883_mRNA and Caproiciproducens_faecalis.CDS.2883. Rhea 16072, 16070; KEGG R01878; MetaNetX MNXR97039.
- H2O + 2 ATP + L-Glutamine + H2CO3 → 2 ADP + Phosphate + L-Glutamate + 2 H+ + Carbamoylphosphate in the cytosol. hydrogen-carbonate:L-glutamine amido-ligase (ADP-forming, carbamate-phosphorylating) (EC 6.3.5.5), encoded by Caproiciproducens_faecalis.CDS.3482_mRNA and Caproiciproducens_faecalis.CDS.3483_mRNA and Caproiciproducens_faecalis.CDS.3483 and Caproiciproducens_faecalis.CDS.3482. Rhea 18634, 18636; KEGG R00575; MetaNetX MNXR96485.
- L-Aspartate + Carbamoylphosphate → Phosphate + H+ + N-Carbamoyl-L-aspartate in the cytosol. Carbamoyl-phosphate:L-aspartate carbamoyltransferase (EC 2.1.3.2), no gene assigned. Rhea 20016; KEGG R01397; MetaNetX MNXR96080.
- N-Carbamoyl-L-aspartate + H+ → H2O + S-Dihydroorotate in the cytosol. (S)-Dihydroorotate amidohydrolase (EC 3.5.2.3), no gene assigned. Rhea 24299; KEGG R01993; MetaNetX MNXR97428.
- NAD + S-Dihydroorotate ⇌ NADH + H+ + Orotate in the cytosol. (S)-dihydroorotate:NAD+ oxidoreductase (EC 1.3.1.14, 1.3.3.2), encoded by (Caproiciproducens_faecalis.CDS.2701 and Caproiciproducens_faecalis.CDS.2701_mRNA) or (Caproiciproducens_faecalis.CDS.2700 and Caproiciproducens_faecalis.CDS.2700_mRNA). Rhea 13516; KEGG R01869; MetaNetX MNXR97424.
- PRPP + Orotate → PPi + H+ + Orotidylic acid in the cytosol. Orotidine-5'-phosphate:diphosphate phospho-alpha-D-ribosyl-transferase (EC 2.4.2.10), encoded by Caproiciproducens_faecalis.CDS.528_mRNA and Caproiciproducens_faecalis.CDS.528. Rhea 10383; KEGG R01870; MetaNetX MNXR102231.
- H+ + Orotidylic acid → CO2 + UMP in the cytosol. orotidine-5'-phosphate carboxy-lyase (UMP-forming) (EC 4.1.1.23), encoded by Caproiciproducens_faecalis.CDS.2702_mRNA and Caproiciproducens_faecalis.CDS.2702. Rhea 11599, 11597; KEGG R00965; MetaNetX MNXR102190.
- ATP + UDP → ADP + UTP in the cytosol. ATP:UDP phosphotransferase (EC 2.7.4.6), no gene assigned. Rhea 25099, 25101; KEGG R00156; MetaNetX MNXR101935.
- H2O + ATP + L-Glutamine + UTP → ADP + Phosphate + L-Glutamate + CTP + 2 H+ in the cytosol. UTP:L-glutamine amido-ligase (ADP-forming) (EC 6.3.4.2), encoded by Caproiciproducens_faecalis.CDS.348 and Caproiciproducens_faecalis.CDS.348_mRNA. Rhea 26429, 26427; KEGG R00573; MetaNetX MNXR96945.
- CTP + trdrd → H2O + dCTP + trdox in the cytosol. 2'-Deoxyuridine 5'-triphosphate:oxydized-thioredoxin 2'-oxidoreductase (EC 1.17.4.2), encoded by Caproiciproducens_faecalis.CDS.1397_mRNA and Caproiciproducens_faecalis.CDS.374_mRNA and Caproiciproducens_faecalis.CDS.374 and Caproiciproducens_faecalis.CDS.914_mRNA and Caproiciproducens_faecalis.CDS.914 and Caproiciproducens_faecalis.CDS.1397. KEGG R02022; MetaNetX MNXR104076.
- UTP + trdrd → H2O + dUTP + trdox in the cytosol. 2'-Deoxyuridine 5'-triphosphate:oxydized-thioredoxin 2'-oxidoreductase (EC 1.17.4.2), encoded by Caproiciproducens_faecalis.CDS.1397_mRNA and Caproiciproducens_faecalis.CDS.374_mRNA and Caproiciproducens_faecalis.CDS.374 and Caproiciproducens_faecalis.CDS.914_mRNA and Caproiciproducens_faecalis.CDS.914 and Caproiciproducens_faecalis.CDS.1397. KEGG R02023; MetaNetX MNXR104079.
- H2O + dUTP → PPi + 2 H+ + dUMP in the cytosol. dUTP nucleotidohydrolase (EC 3.6.1.23, 3.6.1.19), encoded by Caproiciproducens_faecalis.CDS.3274_mRNA and Caproiciproducens_faecalis.CDS.3274. Rhea 10251, 10249; KEGG R02100; MetaNetX MNXR97822.
- ATP + NH3 + UTP → ADP + Phosphate + CTP + 2 H+ in the cytosol. UTP:ammonia ligase(ADP-forming) (EC 6.3.4.2), encoded by Caproiciproducens_faecalis.CDS.348 and Caproiciproducens_faecalis.CDS.348_mRNA. Rhea 16598, 16600; KEGG R00571; MetaNetX MNXR96944.

Genes: Caproiciproducens_faecalis.CDS.2044_mRNA, Caproiciproducens_faecalis.CDS.2044, Caproiciproducens_faecalis.CDS.2330, Caproiciproducens_faecalis.CDS.2330_mRNA, Caproiciproducens_faecalis.CDS.2016_mRNA, Caproiciproducens_faecalis.CDS.2016, Caproiciproducens_faecalis.CDS.3096, Caproiciproducens_faecalis.CDS.3096_mRNA, Caproiciproducens_faecalis.CDS.1397_mRNA, Caproiciproducens_faecalis.CDS.374_mRNA, Caproiciproducens_faecalis.CDS.374, Caproiciproducens_faecalis.CDS.914_mRNA, Caproiciproducens_faecalis.CDS.914, Caproiciproducens_faecalis.CDS.1397, Caproiciproducens_faecalis.CDS.2702_mRNA, Caproiciproducens_faecalis.CDS.2702, Caproiciproducens_faecalis.CDS.1446, Caproiciproducens_faecalis.CDS.2518, Caproiciproducens_faecalis.CDS.528_mRNA, Caproiciproducens_faecalis.CDS.528, Caproiciproducens_faecalis.CDS.2885, Caproiciproducens_faecalis.CDS.2885_mRNA, Caproiciproducens_faecalis.CDS.2592_mRNA, Caproiciproducens_faecalis.CDS.2592, Caproiciproducens_faecalis.CDS.2591_mRNA, Caproiciproducens_faecalis.CDS.2591, Caproiciproducens_faecalis.CDS.527, Caproiciproducens_faecalis.CDS.527_mRNA, Caproiciproducens_faecalis.CDS.348, Caproiciproducens_faecalis.CDS.348_mRNA, Caproiciproducens_faecalis.CDS.3482_mRNA, Caproiciproducens_faecalis.CDS.3483_mRNA, Caproiciproducens_faecalis.CDS.3483, Caproiciproducens_faecalis.CDS.3482, Caproiciproducens_faecalis.CDS.2701, Caproiciproducens_faecalis.CDS.2701_mRNA, Caproiciproducens_faecalis.CDS.2700, Caproiciproducens_faecalis.CDS.2700_mRNA, Caproiciproducens_faecalis.CDS.1693_mRNA, Caproiciproducens_faecalis.CDS.1693, Caproiciproducens_faecalis.CDS.2883_mRNA, Caproiciproducens_faecalis.CDS.2883, Caproiciproducens_faecalis.CDS.3129, Caproiciproducens_faecalis.CDS.649, Caproiciproducens_faecalis.CDS.649_mRNA, Caproiciproducens_faecalis.CDS.3274_mRNA, Caproiciproducens_faecalis.CDS.3274, Caproiciproducens_faecalis.CDS.1504_mRNA, Caproiciproducens_faecalis.CDS.1692_mRNA, Caproiciproducens_faecalis.CDS.1692, Caproiciproducens_faecalis.CDS.1504